One subsystem of Arnold2014_WT_cold_Loopless_Cyclic_Nmin (HAHerrmann/FluxSamplingCol0Fum2), a genome-scale metabolic model of Arabidopsis thaliana: 5 reactions and 12 genes.

reaction | equation | compartment | EC | gene rule | PMID
Glu decarboxylase | Glutamate + H+, proton → GABA, 4-Aminobutyrate + CO2, carbon dioxide | cytosol | 4.1.1.15 | 6*(GAD or GAD2 or GAD3 or GAD4 or GAD5) | - Closed in the default model.
GABA transaminase | Pyruvate + GABA, 4-Aminobutyrate → Alanine + Succinate semialdehyde | mitochondrion | 2.6.1.19 | 2*(POP2) | - Closed in the default model.
SCA-SeA dehydrogenase | Nicotinamide adenine dinucleotide + Succinate semialdehyde + H2O, water → 2 H+, proton + Succinate + Nicotinamide adenine dinucleotide - reduced | mitochondrion | 1.2.1.24 | 4*(ALDH5F1) | -
Glu dehydrogenase | Nicotinamide adenine dinucleotide + H2O, water + Glutamate → Nicotinamide adenine dinucleotide - reduced + Ammonia + alpha-Ketoglutarate, 2-Oxoglutarate + H+, proton | mitochondrion | 1.4.1.2 | 6*(GDH1 or GDH2) | - Closed in the default model.
GABA transaminase | GABA, 4-Aminobutyrate + alpha-Ketoglutarate, 2-Oxoglutarate → Succinate semialdehyde + Glutamate | mitochondrion | 2.6.1.19 | 2*(POP2) | -

Subsystem: glutamate degradation